Inositol phosphate metabolism in Bacteroides fragilis 2 (metagenomic species pangenome msp_0033)
Subsystem of Gut microbiome atlas model msp_0033, a genome-scale metabolic model of Bacteroides fragilis 2 (metagenomic species pangenome msp_0033). It holds 5 reactions.
The model file names no subsystems; reactions are grouped by the subsystem or pathway that their identifiers have in BiGG, VMH, KEGG or MetaCyc, so a group may be only a fragment of its pathway.

1. myo-Inositol 4-phosphate phosphahydrolase, EC 3.1.3.25
   H2O + Inositol 4-phosphate → Phosphate + H+ + L-Inositol  (cytosol)

2. 2,4,6/3,5-Pentahydroxycyclohexanone hydro-lyase, EC 4.2.1.44
   2-Inosose → H2O + DKDI  (cytosol)

3. 1-Phosphatidyl-D-myo-inositol inositolphosphohydrolase, EC 3.1.4.3, 4.6.1.13
   H2O + 1-Phosphatidyl-myo-inositol → Inositol 1-phosphate + 1,2-Diacyl-sn-glycerol  (cytosol)

4. myo-Inositol 1-phosphate phosphahydrolase, EC 3.1.3.25
   H2O + Inositol 1-phosphate → Phosphate + H+ + L-Inositol  (cytosol)

5. ATP:1-Phosphatidyl-1D-myo-inositol 4-phosphotransferase, EC 2.7.1.67
   ATP + 1-Phosphatidyl-myo-inositol → ADP + Phosphatidylinositol 4-phosphate  (cytosol)